Nitrogen cycle - Azospirillum baldaniorum Sp245
KEGG pathway abs01310
Organism: Azospirillum baldaniorum Sp245 (Prokaryotes > Bacteria > Alphaproteobacteria > Azospirillum)
Genes are placed on KEGG's reference pathway by orthology. The organism may not use every step.
Class: Pathway map

[Denitrification, nitrate => nitrogen (module M00529, complete in this genome)]
Step 1: Nitrate => Nitrite. Nitrite + Acceptor + H2O <=> Nitrate + Reduced acceptor (R00798, EC 1.7.99.-). Catalysed by assimilatory nitrate reductase catalytic subunit: AZOBR_p1100077; nitrate reductase (cytochrome): napA (AZOBR_p220007), napA (AZOBR_p470069); nitrate reductase (cytochrome), electron transfer subunit: napB (AZOBR_p220008), napB (AZOBR_p470068).
Alternative to step 1: Nitrate => Nitrite. 2 Ferrocytochrome + Nitrate <=> 2 Ferricytochrome + Nitrite + H2O (R03071, EC 1.9.6.1). Catalysed by nitrate reductase (cytochrome): napA.
Step 2: Nitrite => Nitric oxide. Nitric oxide + H2O + Ferricytochrome c <=> Nitrite + Ferrocytochrome c + H+ (R00783, EC 1.7.2.1). Catalysed by nitrite reductase (NO-forming): aniA (AZOBR_p310167). Alternatively: Nitric oxide + H2O + Oxidized azurin <=> Nitrite + Reduced azurin + H+ (R00785, EC 1.7.2.1). Catalysed by nitrite reductase (NO-forming): aniA.
Step 3: Nitric oxide => Nitrous oxide. 2 Nitric oxide + 2 Ferrocytochrome c + 2 H+ <=> Nitrous oxide + 2 Ferricytochrome c + H2O (R00294, EC 1.7.2.5). Catalysed by nitric oxide reductase subunit C: norC (AZOBR_p350038); nitric oxide reductase subunit B: norB (AZOBR_p350037).
Step 4: Nitrous oxide => Nitrogen. Nitrogen + 2 Ferricytochrome c + H2O <=> Nitrous oxide + 2 Ferrocytochrome c + 2 H+ (R02804, EC 1.7.2.4). Catalysed by nitrous-oxide reductase: nosZ (AZOBR_p340004).

[Nitrogen cycle (module M01069, partly present)]
Step 1: Nitrogen => Ammonia. 16 ATP + Nitrogen + 8 Reduced ferredoxin + 8 H+ + 16 H2O <=> 16 Orthophosphate + 16 ADP + 8 Oxidized ferredoxin + 2 Ammonia + Hydrogen (R05185, EC 1.18.6.1). Catalysed by nitrogenase molybdenum-iron protein alpha chain: nifD (AZOBR_70127); nitrogenase iron protein NifH: nifH (AZOBR_70128); nitrogenase molybdenum-iron protein beta chain: nifK (AZOBR_70126). Alternatively: 12 Reduced ferredoxin + 12 H+ + Nitrogen + 40 ATP + 40 H2O <=> 12 Oxidized ferredoxin + 3 Hydrogen + 2 Ammonia + 40 ADP + 40 Orthophosphate (R12084, EC 1.18.6.2). Catalysed by vanadium-dependent nitrogenase alpha chain: nifD (AZOBR_p350020); vanadium-dependent nitrogenase beta chain: nifK (AZOBR_p350022); vanadium nitrogenase delta subunit: vnfG (AZOBR_p350021).
Step 2: Ammonia => Hydroxylamine. Reaction R00148. No gene is listed for this step.
Step 3: Hydroxylamine => Nitrite. Reaction R10164. No gene is listed for this step.
Step 4: Nitrite => Nitric oxide. Reaction R00783 (aniA), as in step 2 of module M00529. Alternatively: Reaction R00785 (aniA), as in step 2 of module M00529.
Step 5: Nitric oxide => Nitrous oxide. Reaction R00294 (norC, norB), as in step 3 of module M00529.
Step 6: Nitrous oxide => Nitrogen. Reaction R02804 (nosZ), as in step 4 of module M00529.
Step 7: From the product of step 4: Nitric oxide + Ammonia => Hydrazine. Reaction R09799. No gene is listed for this step.
Step 8: Hydrazine => Nitrogen. Reaction R07174. No gene is listed for this step.

[Further reactions]
Nitrite => Ammonia. Ammonia + 3 NAD+ + 2 H2O <=> Nitrite + 3 NADH + 3 H+ (R00787, EC 1.7.1.4). Catalysed by nitrite reductase [NAD(P)H] small subunit: nirD (AZOBR_p1100076); nitrite reductase [NAD(P)H] large subunit: nirB (AZOBR_p1100075).

[Modules complete in this genome]
Denitrification, nitrate => nitrogen (M00529)
Assimilatory nitrate reduction, nitrate => ammonia (M00531)
Nitrogen fixation, nitrogen => ammonia (M00175)
